Generic genome-scale metabolic model of Homo sapiens (vttresearch/Comp2GPR): Glycolysis / Gluconeogenesis
Organism: Homo sapiens
33 reactions and 56 genes.
The model file names no subsystems; reactions are grouped by the subsystem or pathway that their identifiers have in BiGG, VMH, KEGG or MetaCyc, so a group may be only a fragment of its pathway.

1. Glycerol-3-Phosphate Dehydrogenase (FAD), Mitochondrial, EC 1.1.5.3
   FAD [mitochondria] + sn-glycerol-3-phosphate [cytosol] → DHAP [cytosol] + FADH2 [mitochondria]
   Genes: GPD2
   Evidence: PMID 11955283, 2115809, 2923620, 3338458, 340460, 8401296, 8549872, 8579375, 9171333, 9244403, 9559543, 11385633

2. fructose-bisphosphate aldolase (DHAP), EC 4.1.2.13
   DHAP + D-glyceraldehyde 3-phosphate ⇌ fructose-1,6-bisphosphate  (cytosol)
   Genes: ALDOC or ALDOB or ALDOA
   Evidence: PMID 10641038, 10797566, 12417303, 12676688, 1392515, 2752067

3. D-Fructose-1,6-bisphosphate 1-phosphohydrolase, EC 3.1.3.11
   fructose-1,6-bisphosphate + H2O → fructose-6-phosphate + Pi  (cytosol)
   Genes: FBP2 or FBP1
   Evidence: PMID 15295071, 214743, 3032541

4. ATP:D-fructose-6-phosphate 1-phosphotransferase, EC 2.7.1.11
   ATP + fructose-6-phosphate → ADP + fructose-1,6-bisphosphate + H+  (cytosol)
   Genes: PFKP or PFKL or PFKM
   Evidence: PMID 12049998, 5667967

5. D-glucose-6-phosphate aldose-ketose-isomerase, EC 5.3.1.9
   fructose-6-phosphate ⇌ glucose-6-phosphate  (cytosol)
   Genes: GPI
   Evidence: PMID 2272676, 2843500

6. D-glyceraldehyde-3-phosphate aldose-ketose-isomerase, EC 5.3.1.1
   DHAP ⇌ D-glyceraldehyde 3-phosphate  (cytosol)
   Genes: TPI1
   Evidence: PMID 1168838, 15262334, 15522269, 1959537, 2339591

7. D-glyceraldehyde-3-phosphate:NAD+ oxidoreductase (phosphorylating), EC 1.2.1.12
   1,3-bisphospho-D-glycerate + H+ + NADH ⇌ D-glyceraldehyde 3-phosphate + NAD+ + Pi  (cytosol)
   Genes: GAPDHS or GAPDH
   Evidence: PMID 12027953, 14993695, 3370218, 7144574

8. L-xylulose 1-phosphate glycolaldehyde-lyase (glycerone-phosphate-forming), EC 4.1.2.13
   D-xylulose-1-phosphate ⇌ DHAP + glycolaldehyde  (cytosol)
   Genes: ALDOC or ALDOB or ALDOA

9. Ethanol:NADP+ oxidoreductase, EC 1.1.1.2
   ethanol + NADP+ → acetaldehyde + H+ + NADPH  (cytosol)
   Genes: AKR1A1

10. GTP:oxaloacetate carboxy-lyase (adding GTP, EC 4.1.1.32
   GTP + OAA → CO2 + GDP + PEP  (cytosol)
   Genes: PCK1
   Evidence: PMID 11851336, 14505680, 728402, 8325643, 8645161

11. ATP:pyruvate 2-O-phosphotransferase, EC 2.7.1.40
   ADP + H+ + PEP → ATP + pyruvate  (cytosol)
   Genes: PKM or PKLR
   Evidence: PMID 1009117, 7154942

12. (S)-Lactate:NAD+ oxidoreductase, EC 1.1.1.27
   H+ + NADH + pyruvate ⇌ L-lactate + NAD+  (cytosol)
   Genes: LDHB or LDHA or LDHC or LDHAL6A or LDHAL6B
   Evidence: PMID 12042361, 17045662, 7449128, 9927705

13. 2-phospho-D-glycerate hydro-lyase (phosphoenolpyruvate-forming), EC 4.2.1.11
   2-phospho-D-glycerate ⇌ H2O + PEP  (cytosol)
   Genes: ENO1 or ENO3 or ENO2
   Evidence: PMID 3536714, 7357031

14. GTP:oxaloacetate carboxy-lyase (adding GTP, EC 4.1.1.32
   GTP + OAA → CO2 + GDP + PEP  (mitochondria)
   Genes: PCK2
   Evidence: PMID 11851336, 14505680, 728402, 8325643, 8645161

15. (S)-Lactate:NAD+ oxidoreductase, EC 1.1.1.27
   H+ + NADH + pyruvate ⇌ L-lactate + NAD+  (peroxisome)
   Genes: LDHB or LDHA
   Evidence: PMID 12042361, 17045662, 7449128, 9927705, 25247702

16. D-phosphoglycerate 2,3-phosphomutase, EC 5.4.2.11
   2-phospho-D-glycerate ⇌ 3-phospho-D-glycerate  (cytosol)
   Genes: PGAM2 or PGAM1 or BPGM or PGAM4
   Evidence: PMID 2840859, 6322090, 9688259

17. ATP:3-phospho-D-glycerate 1-phosphotransferase, EC 2.7.2.3
   1,3-bisphospho-D-glycerate + ADP ⇌ 3-phospho-D-glycerate + ATP  (cytosol)
   Genes: CRISP3 or PGK1 or PGK2
   Evidence: PMID 367367, 4203909

18. 3-Phospho-D-glyceroyl phosphate phosphohydrolase, EC 3.6.1.7
   1,3-bisphospho-D-glycerate + H2O → 3-phospho-D-glycerate + H+ + Pi  (cytosol)
   Genes: ACYP1 or ACYP2

19. 3-phospho-D-glycerate 1,2-phosphomutase, EC 5.4.2.11, 5.4.2.4
   1,3-bisphospho-D-glycerate → 2,3-bisphospho-D-glycerate + H+  (cytosol)
   Genes: PGAM2 or PGAM1 or BPGM or PGAM4

20. 2,3-bisphospho-D-glycerate 2-phosphohydrolase, EC 3.6.1.7
   2,3-bisphospho-D-glycerate + H2O → 3-phospho-D-glycerate + Pi  (cytosol)
   Genes: ACYP1 or ACYP2

21. ATP:D-glucose 6-phosphotransferase, EC 2.7.1.1, 2.7.1.2, 2.7.1.147
   ATP + glucose → ADP + glucose-6-phosphate + H+  (cytosol)
   Genes: GCK or HKDC1 or HK1 or HK2 or HK3
   Evidence: PMID 16906315, 7061426, 7150652, 8717435

22. ITP:D-glucose 6-phosphotransferase, EC 2.7.1.1
   glucose + ITP → glucose-6-phosphate + H+ + IDP  (cytosol)
   Genes: HKDC1 or HK1 or HK2 or HK3
   Evidence: PMID 16906315, 7061426, 7150652, 8717435

23. dATP:D-glucose 6-phosphotransferase, EC 2.7.1.1
   dATP + glucose → dADP + glucose-6-phosphate + H+  (cytosol)
   Genes: HKDC1 or HK1 or HK2 or HK3
   Evidence: PMID 16906315, 7061426, 7150652, 8717435

24. D-Glucose-6-phosphate phosphohydrolase, EC 3.1.3.9
   glucose-6-phosphate + H2O → glucose + Pi  (endoplasmic reticulum)
   Genes: G6PC1 or G6PC3 or G6PC2
   Evidence: PMID 12101013, 12485600, 1662952, 6291517, 6321405, 6935637

25. acetyl-CoA:enzyme N6-(dihydrolipoyl)lysine S-acetyltransferase, EC 2.3.1.12
   CoA + S-acetyldihydrolipoamide → acetyl-CoA + dihydrolipoamide  (mitochondria)
   Genes: PDHX and DLAT
   Evidence: PMID 12108679, 14741190

26. ADP:D-glucose 6-phosphotransferase, EC 2.7.1.147
   ADP + glucose → AMP + glucose-6-phosphate + H+  (cytosol)
   Genes: ADPGK

27. solute carrier (acetyl-CoA)
   acetyl-CoA + GT3 → 9-O-acetylated-GT3 + CoA  (cytosol)
   Genes: SLC33A1

28. Acetaldehyde:NAD+ oxidoreductase, EC 1.2.1.3
   acetaldehyde + H2O + NAD+ → acetate + 2 H+ + NADH  (mitochondria)
   Genes: ALDH3A2 or ALDH2 or ALDH1B1 or ALDH9A1 or ALDH7A1

29. transport of (-)-trans-carveol (cytosol to extracellular)
   (-)-trans-carveol [cytosol] ⇌ (-)-trans-carveol [extracellular]

30. transport of lignocerate (cytosol to extracellular), EC 6.2.1.-
   lignocerate [extracellular] + Na+ [extracellular] → lignocerate [cytosol] + Na+ [cytosol]
   Genes: SLC27A6 or SLC27A3 or SLC27A4

31. Malate Dehydrogenase, Peroxisomal
   malate + NAD+ ⇌ H+ + NADH + OAA  (peroxisome)
   Evidence: PMID 17173541

32. MAR20035, EC 5.1.3.3
   alpha-D-glucose → beta-D-glucose  (nucleus)
   Genes: GALM

33. MAR20036, EC 5.1.3.3
   alpha-D-glucose → beta-D-glucose  (cytosol)
   Genes: GALM